One subsystem of Path2Models BMID000000142379, a genome-scale metabolic model of Pan paniscus: 4 reactions and 4 genes.
The model assigns no subsystems; reactions are grouped by the KEGG pathway of their KEGG reaction, so a group may be only a fragment of its pathway. Arrows are two-way because the pipeline did not curate directions.

- H(+) + S-adenosyl-L-homocysteine + 3-methoxytyramine <-> S-adenosyl-L-methionine + dopamine in the intracellular. S-Adenosyl-L-methionine:catechol O-methyltransferase (EC 2.1.1.6), encoded by COMT.
- H(+) + L-dopa zwitterion <-> CO(2) + dopamine in the intracellular. 3,4-Dihydroxy-L-phenylalanine carboxy-lyase (EC 4.1.1.25, 4.1.1.28), encoded by DDC.
- dioxygen + 2 L-tyrosine zwitterion <-> 2 L-dopa zwitterion in the intracellular. 1,2-Benzenediol:oxygen oxidoreductase (EC 1.10.3.1, 1.14.18.1), encoded by TYR or TH.
- L-dopa zwitterion + dioxygen + L-tyrosine zwitterion <-> L-dopaquinone zwitterion + H2O + L-dopa zwitterion in the intracellular. L-Tyrosine,L-dopa:oxygen oxidoreductase (EC 1.10.3.1, 1.14.18.1), encoded by TYR.

Genes: COMT, DDC, TYR, TH

Subsystem: Betalain biosynthesis